Histidine metabolism in Clostridium difficile CD196
Subsystem of AGORA 1.03 Clostridium difficile CD196, a genome-scale metabolic model of Clostridium difficile CD196. It holds 12 reactions and 11 genes.

1. ATP phosphoribosyltransferase (ATPPRT), EC 2.4.2.17
   ATP + 5-Phospho-alpha-D-ribose 1-diphosphate → Diphosphate + 1-(5-Phosphoribosyl)-ATP  (cytosol)
   Genes: 645462.11.peg.1484 and 645462.11.peg.1485

2. phosphoribosyl-ATP pyrophosphatase (PRATPP), EC 3.6.1.31
   H2O + 1-(5-Phosphoribosyl)-ATP → H+ + Diphosphate + 1-(5-Phosphoribosyl)-AMP  (cytosol)
   Genes: 645462.11.peg.1491 and 645462.11.peg.1491

3. phosphoribosyl-AMP cyclohydrolase (PRAMPC), EC 3.5.4.19
   H2O + 1-(5-Phosphoribosyl)-AMP → 1-(5-Phosphoribosyl)-5-[(5-phosphoribosylamino)methylideneamino]imidazole-4-carboxamide  (cytosol)
   Genes: 645462.11.peg.1491 and 645462.11.peg.1491

4. 1-(5-phosphoribosyl)-5-[(5-phosphoribosylamino)methylideneamino)imidazole-4-carboxamide isomerase (PRMICI), EC 5.3.1.16
   1-(5-Phosphoribosyl)-5-[(5-phosphoribosylamino)methylideneamino]imidazole-4-carboxamide ⇌ 5-[(5-phospho-1-deoxyribulos-1-ylamino)methylideneamino]-1-(5-phosphoribosyl)imidazole-4-carboxamide  (cytosol)
   Genes: 645462.11.peg.1489

5. Imidazole-glycerol-3-phosphate synthase (IG3PS), EC 2.4.2.-, 4.1.3.-, 4.3.2.
   L-glutamine + 5-[(5-phospho-1-deoxyribulos-1-ylamino)methylideneamino]-1-(5-phosphoribosyl)imidazole-4-carboxamide → 5-Amino-1-(5-Phospho-D-ribosyl)imidazole-4-carboxamide + D-erythro-1-(Imidazol-4-yl)glycerol 3-phosphate + L-glutamate(1-) + H+  (cytosol)
   Genes: 645462.11.peg.1488

6. imidazoleglycerol-phosphate dehydratase (IGPDH), EC 4.2.1.19
   D-erythro-1-(Imidazol-4-yl)glycerol 3-phosphate → H2O + 3-(Imidazol-4-yl)-2-oxopropyl phosphate  (cytosol)
   Genes: 645462.11.peg.1487

7. Histidinol-phosphate aminotransferase (EC 2.6.1.9) (HSTPTr)
   2-Oxoglutarate + L-Histidinol phosphate ⇌ L-glutamate(1-) + 3-(Imidazol-4-yl)-2-oxopropyl phosphate  (cytosol)
   Genes: 645462.11.peg.1486

8. histidinol-phosphatase (HISTP), EC 3.1.3.15
   H2O + L-Histidinol phosphate → L-Histidinol + phosphate  (cytosol)
   Genes: 645462.11.peg.2183 or 645462.11.peg.726

9. histidinol dehydrogenase (HISTD), EC 1.1.1.23
   H2O + L-Histidinol + 2 NAD+ → 3 H+ + L-histidine + 2 NADH  (cytosol)
   Genes: 645462.11.peg.1593

10. L-histidinol:NAD+ oxidoreductase (HISTDOX)
   L-Histidinol + NAD+ ⇌ H+ + L-Histidinal + NADH  (cytosol)
   Genes: 645462.11.peg.1593

11. L-histidinal:NAD+ oxidoreductase (HISTLOX)
   H2O + L-Histidinal + NAD+ → 2 H+ + L-histidine + NADH  (cytosol)
   Genes: 645462.11.peg.1593

12. Imidazole Acetaldeyde Dehydrogenase (IMACTD), EC 1.2.1.3
   H2O + imidazole-4-acetaldehyde + NAD+ → 2 H+ + imidazol-4-ylacetate + NADH  (cytosol)
   Genes: 645462.11.peg.2199

Genes: 645462.11.peg.1484, 645462.11.peg.1485, 645462.11.peg.1593, 645462.11.peg.2183, 645462.11.peg.726, 645462.11.peg.1486, 645462.11.peg.1488, 645462.11.peg.1487, 645462.11.peg.2199, 645462.11.peg.1491, 645462.11.peg.1489